One subsystem of 1496.5994.PATRIC.KEGGprot.bhi (csbl/cdifficile_diet_interactions), a genome-scale metabolic model of an organism or community that the file does not name: 19 reactions and 73 genes.
The model file names no subsystems; reactions are grouped by the subsystem or pathway that their identifiers have in BiGG, VMH, KEGG or MetaCyc, so a group may be only a fragment of its pathway.
Gene identifiers with a prefix, such as abae:CL176_08740, appear to be sequence matches in KEGG and can belong to other species.

reaction | equation | compartment | EC | gene rule | PMID
Protein-N(pai)-phosphohistidine:sugar N(pai)-phosphotransferase | beta-D-Mannose + Protein N-pros-phosphohistidine ⇌ D-mannose-6-phosphate + Protein histidine | cytosol | 2.7.1.69 | abae:CL176_08740 or cdf:CD630_04930 or cdf:CD630_32770 or pdc:CDIF630_03350 or lcs:LCBD_0389 or cdf:CD630_10740 or bcoa:BF29_3047 or cdf:CD630_30690 or tto:Thethe_01739 or pdc:CDIF630_03351 or tep:TepRe1_1697 or lzh:D1B17_12095 or cdf:CD630_02840 or bcl:ABC4073 or cdf:CD630_30700 or cdc:CD196_0451 or cdf:CD630_04910 or lca:LSEI_2776 or cdf:CD630_32780 | -
D-mannose-6-phosphate aldose-ketose-isomerase | D-mannose-6-phosphate ⇌ 6-O-phosphonato-beta-D-fructofuranose | cytosol | 5.3.1.8 | pyn:PNA2_1456 or cdf:CD630_24910 | -
ATP:D-fructose 6-phosphotransferase | ATP + D-Fructose ⇌ ADP + H+ + 6-O-phosphonato-beta-D-fructofuranose | cytosol | 2.7.1.1, 2.7.1.4 | cdf:CD630_18060 | -
D-Mannitol-1-Phosphate:Nad+ 5-Oxidoreductase | NAD + D-mannitol-1-phosphate ⇌ NADH + H+ + 6-O-phosphonato-beta-D-fructofuranose | cytosol | 1.1.1.140 | cdf:CD630_23310 | -
Diphosphate:Beta-D-Fructose-6-Phosphate 1-Phosphotransferase | PPi + 6-O-phosphonato-beta-D-fructofuranose ⇌ Phosphate + H+ + 1,6-di-O-phosphonato-beta-D-fructofuranose | cytosol | 2.7.1.90 | cdf:CD630_31100 | -
D-Mannose 6-phosphate 1,6-phosphomutase | D-Mannose1-phosphate ⇌ D-mannose-6-phosphate | cytosol | 5.4.2.8 | lmf:LMOf2365_1901 | -
Protein-N(pai)-phosphohistidine:sugar N(pai)-phosphotransferase | D-Fructose + Protein N-pros-phosphohistidine ⇌ D-fructose-1-phosphate + Protein histidine | cytosol | 2.7.1.69 | cdc:CD196_2334 or cdf:CD630_30150 or cdf:CD630_25660 or cdf:CD630_25670 or hli:HLI_15845 or cdf:CD630_30140 or bpu:BPUM_0217 or pdc:CDIF630_03298 or cdf:CD630_31340 or cdc:CD196_2867 or puf:UFO1_3332 or lae:LBAT_0788 or tep:TepRe1_2251 or cdf:CD630_22690 or roc:HF520_02025 or cdf:CD630_02060 or gwc:GWCH70_3394 or far:ABE41_017920 or pdc:CDIF630_03417 | -
D-Fructose 1-phosphate D-glyceraldehyde-3-phosphate-lyase | D-fructose-1-phosphate ⇌ Glycerone-phosphate + D-Glyceraldehyde | cytosol | 4.1.2.13 | cdc:CD196_0388 or cdf:CD630_31350 | -
L-Fuculose-1-Phosphate Lactaldehyde-Lyase | L-Fuculose1-phosphate ⇌ L-Lactaldehyde + Glycerone-phosphate | cytosol | 4.1.2.17 | cdf:CD630_00450 or cdf:CD630_22770 | -
Fructose-1-Phosphate Kinase | ATP + D-fructose-1-phosphate ⇌ ADP + H+ + D-fructose-1,6-bisphosphate | cytosol | 2.7.1.56 | cdc:CD196_2125 | -
Protein-N(pai)-phosphohistidine:sugar N(pai)-phosphotransferase | Sorbitol + Protein N-pros-phosphohistidine ⇌ D-mannitol-1-phosphate + Protein histidine | cytosol | 2.7.1.69 | cdf:CD630_07640 or cdf:CD630_07670 or cdf:CD630_24140 or cdf:CD630_24180 or cdf:CD630_24170 or pdc:CDIF630_00884 or pdc:CDIF630_00883 | -
D-sorbitol-6-phosphate:NAD 2-oxidoreductase | NAD + D-mannitol-1-phosphate ⇌ NADH + H+ + D-fructose-6-phosphate | cytosol | 1.1.1.140 | cdf:CD630_07680 | -
Protein-N(pai)-phosphohistidine:sugar N(pai)-phosphotransferase | D-Mannitol + Protein N-pros-phosphohistidine ⇌ 1-O-phosphonato-D-mannitol + Protein histidine | cytosol | 2.7.1.69 | cdf:CD630_23320 or esx:ESOMN_v1c03080 or dat:HRM2_08670 or cdc:CD196_2177 | -
Protein-N(pai)-phosphohistidine:sugar N(pai)-phosphotransferase | L-Sorbose + Protein N-pros-phosphohistidine ⇌ L-Sorbose 1P + Protein histidine | cytosol | 2.7.1.69 | cdy:F3K33_23370 | -
D-Glucitol:NAD+ 2-oxidoreductase | Sorbitol + NAD ⇌ D-Fructose + NADH + H+ | cytosol | 1.1.1.124, 1.1.1.138, 1.1.1.14 | cdf:CD630_23230 or cdf:CD630_23240 or cdf:CD630_04900 or cdc:CD196_2134 | -
alpha-D-Glucose aldose-ketose-isomerase | ALPHA-D-GLUCOSE ⇌ D-Fructose | cytosol | 5.3.1.5 | cdf:CD630_30640 | -
Mannose-1-Phosphate Guanylyltransferase | D-Mannose1-phosphate + GTP → GDP-mannose + PPi | cytosol | 2.7.7.13 | pyn:PNA2_1456 or ful:C4N20_04100 or cdf:CD630_27790 | -
D-Allose-6-Phosphate Aldose-Ketose-Isomerase | D-Allose 6-phosphate ⇌ Allulose 6-phosphate | cytosol | 5.3.1.- | hor:Hore_17930 or cdf:CD630_34800 or cdf:CD630_23200 | -
L-fucose:NAD+ 1-oxidoreductase | L-Fucose + NAD ⇌ L-Fucono-1,5-lactone + NADH + H+ | cytosol | 1.1.1.122 | rxy:Rxyl_3006 | -

Genes: abae:CL176_08740, cdf:CD630_04930, cdf:CD630_32770, pdc:CDIF630_03350, lcs:LCBD_0389, cdf:CD630_10740, bcoa:BF29_3047, cdf:CD630_30690, tto:Thethe_01739, pdc:CDIF630_03351, tep:TepRe1_1697, lzh:D1B17_12095, cdf:CD630_02840, bcl:ABC4073, cdf:CD630_30700, cdc:CD196_0451, cdf:CD630_04910, lca:LSEI_2776, cdf:CD630_32780, cdf:CD630_23230, cdf:CD630_23240, cdf:CD630_04900, cdc:CD196_2134, pyn:PNA2_1456, ful:C4N20_04100, cdf:CD630_27790, cdf:CD630_24910, cdc:CD196_2334, cdf:CD630_30150, cdf:CD630_25660, cdf:CD630_25670, hli:HLI_15845, cdf:CD630_30140, bpu:BPUM_0217, pdc:CDIF630_03298, cdf:CD630_31340, cdc:CD196_2867, puf:UFO1_3332, lae:LBAT_0788, tep:TepRe1_2251, cdf:CD630_22690, roc:HF520_02025, cdf:CD630_02060, gwc:GWCH70_3394, far:ABE41_017920, pdc:CDIF630_03417, hor:Hore_17930, cdf:CD630_34800, cdf:CD630_23200, cdf:CD630_18060, cdf:CD630_07640, cdf:CD630_07670, cdf:CD630_24140, cdf:CD630_24180, cdf:CD630_24170, pdc:CDIF630_00884, pdc:CDIF630_00883, cdf:CD630_23320, esx:ESOMN_v1c03080, dat:HRM2_08670, cdc:CD196_2177, cdf:CD630_07680, cdf:CD630_00450, cdf:CD630_22770, cdf:CD630_30640, cdy:F3K33_23370, cdf:CD630_23310, cdc:CD196_0388, cdf:CD630_31350, cdc:CD196_2125, cdf:CD630_31100, lmf:LMOf2365_1901, rxy:Rxyl_3006

Subsystem: Fructose and mannose metabolism